# Atrazine degradation - Xanthomonas citri pv. citri mf20
KEGG pathway xcf00791
Organism: Xanthomonas citri pv. citri mf20 (Prokaryotes > Bacteria > other Gammaproteobacteria > Xanthomonas)
Derived from the reference map by orthology, which does not show that the pathway is active here.
Class: Metabolism > Xenobiotics biodegradation and metabolism

[Reactions]
  Urea => Urea-1-carboxylate. ATP + Urea + HCO3- <=> ADP + Orthophosphate + Urea-1-carboxylate (R00774, EC 6.3.4.6). Catalysed by urea/guanidine carboxylase: J172_04499.
  Urea-1-carboxylate => CO2. Urea-1-carboxylate + H2O <=> 2 CO2 + 2 Ammonia (R00005, EC 3.5.1.54). Catalysed by allophanate hydrolase: J172_04500.
  ATP + Guanidine + HCO3- <=> ADP + Orthophosphate + Carboxyguanidine (R13626, EC 6.3.4.26). Catalysed by urea/guanidine carboxylase: J172_04499.

[Compounds on the reference map, across all species]
CO2; Urea; Urea-1-carboxylate; Cyanamide; Atrazine; Hydroxyatrazine; N-Isopropylammelide; Cyanuric acid; Biuret; Deisopropylatrazine; Deisopropylhydroxyatrazine; N-Ethylammelide; Deethylatrazine; Deisopropyldeethylatrazine; Ammeline; Ammelide; 2-Chloro-4-hydroxy-6-amino-1,3,5-triazine; Melamine; Cyromazine; N-Cyclopropylammeline; N-Cyclopropylammelide; 1-Carboxybiuret; Urea-1,3-dicarboxylate
